One subsystem of Rectum.out.p_ctg.gfa.seq.fa.len.circular.fa.122 (ParkinsonLab/ChickenGIT_modeling), a genome-scale metabolic model of an organism or community that the file does not name: 21 reactions and 4 genes.

1. ATP:acetate phosphotransferase, EC 2.7.2.1
   ATP + Acetate <-> ADP + Acetylphosphate  (cytosol)
   Genes: Rectum_out_p_ctg_gfa_seq_fa_len_circular_806443_807612
   KEGG R00315; MetaNetX MNXR95269

2. acetyl-CoA:phosphate acetyltransferase, EC 2.3.1.8
   Phosphate + Acetyl-CoA <-> CoA + Acetylphosphate  (cytosol)
   Genes: Rectum_out_p_ctg_gfa_seq_fa_len_circular_805418_806407
   KEGG R00230; MetaNetX MNXR103319

3. Ethanol:NAD+ oxidoreductase, EC 1.1.1.1
   NAD + Ethanol <-> H+ + NADH + Acetaldehyde  (cytosol)
   Genes: Rectum_out_p_ctg_gfa_seq_fa_len_circular_203607_206210
   KEGG R00754; MetaNetX MNXR95725

4. acetaldehyde:NAD+ oxidoreductase (CoA-acetylating), EC 1.2.1.10
   NAD + CoA + Acetaldehyde <-> H+ + NADH + Acetyl-CoA  (cytosol)
   Genes: Rectum_out_p_ctg_gfa_seq_fa_len_circular_203607_206210
   KEGG R00228; MetaNetX MNXR95210

5. Glycerol:NAD+ oxidoreductase, EC 1.1.1.1
   NAD + Glycerol <-> H+ + NADH + D-Glyceraldehyde  (cytosol)
   Genes: Rectum_out_p_ctg_gfa_seq_fa_len_circular_203607_206210
   KEGG R01036; MetaNetX MNXR95709

6. butanal:NAD+ oxidoreductase (CoA-acylating), EC 1.2.1.57
   NAD + CoA + Butanal <-> H+ + NADH + Butyryl-CoA  (cytosol)
   Genes: Rectum_out_p_ctg_gfa_seq_fa_len_circular_203607_206210
   KEGG R01172; MetaNetX MNXR96320

7. Retinol:NAD+ oxidoreductase, EC 1.1.1.1
   NAD + Retinol <-> H+ + NADH + Retinal  (cytosol)
   Genes: Rectum_out_p_ctg_gfa_seq_fa_len_circular_203607_206210
   KEGG R02124; MetaNetX MNXR103439

8. Propane-1,3-diol:NAD+ 1-oxidoreductase, EC 1.1.1.1
   H+ + NADH + Propanal <-> NAD + Optal  (cytosol)
   Genes: Rectum_out_p_ctg_gfa_seq_fa_len_circular_1017772_1016630 or Rectum_out_p_ctg_gfa_seq_fa_len_circular_203607_206210
   KEGG R02377; MetaNetX MNXR95727

9. Phenylethylalcohol:NAD+ oxidoreductase, EC 1.1.1.1
   NAD + 2-phenylethanol <-> H+ + NADH + alpha-Tolualdehyde  (cytosol)
   Genes: Rectum_out_p_ctg_gfa_seq_fa_len_circular_203607_206210
   KEGG R02611; MetaNetX MNXR95722

10. 4-Hydroxyphenylethanol:NAD+ oxidoreductase, EC 1.1.1.1
   NAD + Tyrosol <-> H+ + NADH + 4-Hydroxyphenylacetaldehyde  (cytosol)
   Genes: Rectum_out_p_ctg_gfa_seq_fa_len_circular_203607_206210
   KEGG R04304; MetaNetX MNXR108795

11. rxn03282, EC 1.1.1.1
   NAD + 5beta-Cholestane-3alpha,7alpha,26-triol <-> H+ + NADH + 3alpha,7alpha-Dihydroxy-5beta-cholestan-26-al  (cytosol)
   Genes: Rectum_out_p_ctg_gfa_seq_fa_len_circular_203607_206210
   KEGG R04805; MetaNetX MNXR109129

12. 3,4-Dihydroxyphenylethyleneglycol:NAD+ oxidoreductase, EC 1.1.1.1
   NAD + 3,4-Dihydroxyphenylethyleneglycol <-> H+ + NADH + 3,4-Dihydroxymandelaldehyde  (cytosol)
   Genes: Rectum_out_p_ctg_gfa_seq_fa_len_circular_203607_206210
   KEGG R04880; MetaNetX MNXR94833

13. 3-Methylbutanol:NAD(P) oxidoreductase, EC 1.1.1.1
   NAD + Isoamyl alcohol <-> H+ + NADH + 3-Methylbutanal  (cytosol)
   Genes: Rectum_out_p_ctg_gfa_seq_fa_len_circular_203607_206210
   MetaNetX MNXR95720

14. 1-hydroxymethylnaphthalene:NAD+ oxidoreductase, EC 1.1.1.1
   NAD + 1-Naphthalenemethanol <-> H+ + NADH + 1-Naphthaldehyde  (cytosol)
   Genes: Rectum_out_p_ctg_gfa_seq_fa_len_circular_203607_206210
   KEGG R06917; MetaNetX MNXR110642

15. (2-naphthyl)methanol:NAD+ oxidoreductase, EC 1.1.1.1
   NAD + (2-Naphthyl)methanol <-> H+ + NADH + 2-Naphthaldehyde  (cytosol)
   Genes: Rectum_out_p_ctg_gfa_seq_fa_len_circular_203607_206210
   KEGG R06927; MetaNetX MNXR110652

16. Trichloroethanol:NAD+ oxidoreductase, EC 1.1.1.1
   H+ + NADH + Chloral hydrate -> H2O + NAD + Trichloroethanol  (cytosol)
   Genes: Rectum_out_p_ctg_gfa_seq_fa_len_circular_203607_206210
   KEGG R07105; MetaNetX MNXR110813

17. alcophosphamide:NAD+ oxidoreductase, EC 1.1.1.1
   H+ + NADH + Aldophosphamide <-> NAD + Alcophosphamide  (cytosol)
   Genes: Rectum_out_p_ctg_gfa_seq_fa_len_circular_203607_206210
   KEGG R08281; MetaNetX MNXR111836

18. 2-phenyl-1,3-propanediol monocarbamate:NAD+ oxidoreductase, EC 1.1.1.1
   NAD + 2-Phenyl-1,3-propanediol monocarbamate <-> H+ + NADH + 3-Carbamoyl-2-phenylpropionaldehyde  (cytosol)
   Genes: Rectum_out_p_ctg_gfa_seq_fa_len_circular_203607_206210
   KEGG R08306; MetaNetX MNXR111858

19. 4-hydroxy-5-phenyltetrahydro-1,3-oxazin-2-one:NAD+ oxidoreductase, EC 1.1.1.1
   NAD + 4-Hydroxy-5-phenyltetrahydro-1,3-oxazin-2-one <-> H+ + NADH + 5-Phenyl-1,3-oxazinane-2,4-dione  (cytosol)
   Genes: Rectum_out_p_ctg_gfa_seq_fa_len_circular_203607_206210
   KEGG R08310; MetaNetX MNXR111862

20. trans-3-Chloro-2-propene-1-ol:NAD+ oxidoreductase, EC 1.1.1.1
   NAD + trans-3-Chloro-2-propene-1-ol <-> H+ + NADH + 3-Chloroallyl aldehyde  (cytosol)
   Genes: Rectum_out_p_ctg_gfa_seq_fa_len_circular_203607_206210
   KEGG R05233; MetaNetX MNXR109409

21. cis-3-Chloro-2-propene-1-ol:NAD+ oxidoreductase, EC 1.1.1.1
   NAD + cis-3-Chloro-2-propene-1-ol <-> H+ + NADH + cis-3-Chloroallyl aldehyde  (cytosol)
   Genes: Rectum_out_p_ctg_gfa_seq_fa_len_circular_203607_206210
   KEGG R05234; MetaNetX MNXR109410

Subsystem: acetylene degradation